SRR9274669.asm1 (Gibbons-Lab/2021_microbiome_course_data): Channel-type facilitator
Organism: an organism or community that the file does not name
3 reactions and 6 genes.
The model file names no subsystems; reactions are grouped by the subsystem or pathway that their identifiers have in BiGG, VMH, KEGG or MetaCyc, so a group may be only a fragment of its pathway.

1. Potassium transport out via proton antiport
   H+ [extracellular space] + Potassium [cytosol] => H+ [cytosol] + Potassium [extracellular space]
   Genes: k141_38_15

2. Nitrite transport, extracellular
   Nitrite [cytosol] <=> Nitrite [extracellular space]
   Genes: k141_209_139

3. Cation Diffusion Facilitator (Cdf) Tcdb:2.A.4.2.3
   Zinc [extracellular space] => Zinc [cytosol]
   Genes: k141_114_52 or k141_47_43 or k141_64_20 or k141_92_38